One subsystem of 2014_09_10_model (marichards/methanococcus), a genome-scale metabolic model of an organism or community that the file does not name: 7 reactions and 3 genes.
The model file names no subsystems; reactions are grouped by the subsystem or pathway that their identifiers have in BiGG, VMH, KEGG or MetaCyc, so a group may be only a fragment of its pathway.

1. GTP 7,8-8,9-dihydrolase, EC 3.5.4.16
   H2O + GTP => Formamidopyrimidine_nucleoside_triphosphate  (cytosol)
   Genes: mmp0034

2. Formamidopyrimidine nucleoside triphosphate 7,8-8,9-dihydrolase, EC 3.5.4.16
   H2O + Formamidopyrimidine_nucleoside_triphosphate <=> H + 2_5-Diaminopyrimidine_nucleoside_triphosphate + Formate  (cytosol)
   Genes: mmp0034

3. GTP 7,8-8,9-dihydrolase, EC 3.5.4.16
   2_5-Diaminopyrimidine_nucleoside_triphosphate <=> 2_5-Diamino-6-5'-triphosphoryl-3'_4'-trihydroxy-2'-oxopentyl-_amino-4-oxopyrimidine  (cytosol)
   Genes: mmp0034

4. 2-Amino-4-hydroxy-6-(erythro-1,2,3-trihydroxypropyl), EC 3.5.4.16
   2_5-Diamino-6-5'-triphosphoryl-3'_4'-trihydroxy-2'-oxopentyl-_amino-4-oxopyrimidine => H2O + 7_8-Dihydroneopterin_3'-triphosphate  (cytosol)
   Genes: mmp0034

5. NADH:6,7-dihydropteridine oxidoreductase, EC 1.5.1.34, 1.6.99.7
   H + NADH + Dihydrobiopterin <=> NAD + Tetrahydrobiopterin  (cytosol)
   Genes: mmp1553

6. NADPH:6,7-dihydropteridine oxidoreductase, EC 1.5.1.34
   H + NADPH + Dihydrobiopterin <=> NADP + Tetrahydrobiopterin  (cytosol)
   Genes: mmp1553

7. chorismate:L-glutamine aminotransferase, EC 2.6.1.85
   L-Glutamine + Chorismate <=> L-Glutamate + ADC  (cytosol)
   Genes: mmp1005

Subsystem: Folate biosynthesis